Path2Models BMID000000141761: Fatty acid biosynthesis
Organism: Sulfuricurvum kujiense (strain ATCC BAA-921 / DSM 16994 / JCM 11577 / YK-1)
44 reactions and 11 genes.
The model assigns no subsystems; reactions are grouped by the KEGG pathway of their KEGG reaction, so a group may be only a fragment of its pathway. Arrows are two-way because the pipeline did not curate directions.

1. R07765 (MNXR1839_i), EC 1.3.1.93
   H(+) + NADH(2-) + (2E)-Octadecenoyl-[acp] ⇌ Octadecanoyl-[acyl-carrier protein] + NAD(+)  (intracellular)
   Genes: Sulku_0290
   KEGG R07765

2. Hexadecanoyl-[acyl-carrier protein]:malonyl-CoA C-acyltransferase(decarboxylating, oxoacyl- and enoyl-reducing) (MNXR1835_i), EC 1.3.1.9, 2.3.1.86
   H(+) + NADH(2-) + trans-Hexadec-2-enoyl-[acp] ⇌ NAD(+) + palmitoyl-[acyl-carrier protein]  (intracellular)
   Genes: Sulku_0290
   KEGG R04969

3. R07762 (MNXR36453_i), EC 2.3.1.179, 2.3.1.199, 2.3.1.41
   CO(2) + 3-Oxostearoyl-[acp] + holo-[acyl-carrier protein] ⇌ carboxyacetyl-[acyl-carrier protein] + palmitoyl-[acyl-carrier protein]  (intracellular)
   Genes: Sulku_0365
   KEGG R07762

4. Hexadecanoyl-[acyl-carrier protein:malonyl-CoA C-acyltransferase(decarboxylating, oxoacyl- and enoyl-reducing and thioester-hydrolysing) (MNXR1836_i), EC 1.3.1.10, 2.3.1.85
   H(+) + trans-Hexadec-2-enoyl-[acp] + NADPH ⇌ NADP(+) + palmitoyl-[acyl-carrier protein]  (intracellular)
   Genes: Sulku_0290
   KEGG R04970

5. R07763 (MNXR192_i), EC 1.1.1.100
   H(+) + 3-Oxostearoyl-[acp] + NADPH ⇌ 3-Hydroxyoctadecanoyl-[acp] + NADP(+)  (intracellular)
   Genes: Sulku_0363
   KEGG R07763

6. R07764 (MNXR148_i), EC 4.2.1.134
   H2O + (2E)-Octadecenoyl-[acp] ⇌ 3-Hydroxyoctadecanoyl-[acp]  (intracellular)
   Genes: Sulku_1840
   KEGG R07764

7. (3R)-3-Hydroxypalmitoyl-[acyl-carrier-protein]:NADP+ oxidoreductase (MNXR190_i), EC 1.1.1.100, 2.3.1.85, 2.3.1.86
   H(+) + 3-oxopalmitoyl-[acyl-carrier protein] + NADPH ⇌ (3R)-3-Hydroxypalmitoyl-[acyl-carrier protein] + NADP(+)  (intracellular)
   Genes: Sulku_0363
   KEGG R04543

8. (3R)-3-Hydroxypalmitoyl-[acyl-carrier-protein] hydro-lyase (MNXR146_i), EC 2.3.1.85, 2.3.1.86, 4.2.1.59, 4.2.1.61
   H2O + trans-Hexadec-2-enoyl-[acp] ⇌ (3R)-3-Hydroxypalmitoyl-[acyl-carrier protein]  (intracellular)
   Genes: Sulku_1840
   KEGG R04544

9. (3R)-3-Hydroxytetradecanoyl-[acyl-carrier-protein]:NADP+ oxidoreductase (MNXR188_i), EC 1.1.1.100, 2.3.1.85, 2.3.1.86
   H(+) + 3-Oxotetradecanoyl-[acp] + NADPH ⇌ (3R)-3-Hydroxytetradecanoyl-[acyl-carrier protein] + NADP(+)  (intracellular)
   Genes: Sulku_0363
   KEGG R04566

10. (3R)-3-Hydroxypalmitoyl-[acyl-carrier-protein] hydro-lyase (MNXR144_i), EC 2.3.1.85, 2.3.1.86, 4.2.1.59, 4.2.1.61
   H2O + trans-Tetradec-2-enoyl-[acp] ⇌ (3R)-3-Hydroxytetradecanoyl-[acyl-carrier protein]  (intracellular)
   Genes: Sulku_1840
   KEGG R04568

11. (3R)-3-Hydroxydodecanoyl-[acyl-carrier-protein]:NADP+ oxidoreductase (MNXR186_i), EC 1.1.1.100, 2.3.1.85, 2.3.1.86
   H(+) + 3-Oxododecanoyl-[acp] + NADPH ⇌ (R)-3-Hydroxydodecanoyl-[acp] + NADP(+)  (intracellular)
   Genes: Sulku_0363
   KEGG R04964

12. (3R)-3-Hydroxybutanoyl-[acyl-carrier-protein] hydro-lyase (MNXR142_i), EC 2.3.1.85, 2.3.1.86, 4.2.1.58, 4.2.1.59, 4.2.1.60, 4.2.1.61
   H2O + trans-Dodec-2-enoyl-[acp] ⇌ (R)-3-Hydroxydodecanoyl-[acp]  (intracellular)
   Genes: Sulku_1840
   KEGG R04965

13. (3R)-3-Hydroxydecanoyl-[acyl-carrier-protein]:NADP+ oxidoreductase (MNXR185_i), EC 1.1.1.100, 2.3.1.85, 2.3.1.86
   H(+) + 3-Oxodecanoyl-[acp] + NADPH ⇌ (3R)-3-Hydroxydecanoyl-[acyl-carrier protein] + NADP(+)  (intracellular)
   Genes: Sulku_0363
   KEGG R04534

14. (3R)-3-Hydroxybutanoyl-[acyl-carrier-protein] hydro-lyase (MNXR141_i), EC 2.3.1.85, 2.3.1.86, 4.2.1.58, 4.2.1.59, 4.2.1.60, 4.2.1.61
   H2O + trans-Dec-2-enoyl-[acp] ⇌ (3R)-3-Hydroxydecanoyl-[acyl-carrier protein]  (intracellular)
   Genes: Sulku_1840
   KEGG R04535

15. (3R)-3-Hydroxyoctanoyl-[acyl-carrier-protein]:NADP+ oxidoreductase (MNXR196_i), EC 1.1.1.100, 2.3.1.85, 2.3.1.86
   H(+) + 3-Oxooctanoyl-[acp] + NADPH ⇌ (3R)-3-Hydroxyoctanoyl-[acyl-carrier protein] + NADP(+)  (intracellular)
   Genes: Sulku_0363
   KEGG R04536

16. (3R)-3-Hydroxybutanoyl-[acyl-carrier-protein] hydro-lyase (MNXR152_i), EC 2.3.1.85, 2.3.1.86, 4.2.1.58, 4.2.1.59, 4.2.1.61
   H2O + trans-Oct-2-enoyl-[acp] ⇌ (3R)-3-Hydroxyoctanoyl-[acyl-carrier protein]  (intracellular)
   Genes: Sulku_1840
   KEGG R04537

17. (3R)-3-Hydroxyhexanoyl-[acyl-carrier-protein]:NADP+ oxidoreductase (MNXR195_i), EC 1.1.1.100, 2.3.1.85, 2.3.1.86
   H(+) + 3-Oxohexanoyl-[acp] + NADPH ⇌ (R)-3-Hydroxyhexanoyl-[acp] + NADP(+)  (intracellular)
   Genes: Sulku_0363
   KEGG R04953

18. (3R)-3-Hydroxybutanoyl-[acyl-carrier-protein] hydro-lyase (MNXR151_i), EC 2.3.1.85, 2.3.1.86, 4.2.1.58, 4.2.1.59
   H2O + trans-Hex-2-enoyl-[acp] ⇌ (R)-3-Hydroxyhexanoyl-[acp]  (intracellular)
   Genes: Sulku_1840
   KEGG R04954

19. (3R)-3-Hydroxybutanoyl-[acyl-carrier protein]:NADP+ oxidoreductase (MNXR15709_i), EC 1.1.1.100, 2.3.1.85, 2.3.1.86
   H(+) + acetoacetyl-[acyl-carrier protein] + NADPH ⇌ NADP(+) + (3R)-3-Hydroxybutanoyl-[acyl-carrier protein]  (intracellular)
   Genes: Sulku_0363
   KEGG R04533

20. (3R)-3-Hydroxybutanoyl-[acyl-carrier-protein] hydro-lyase (MNXR7646_i), EC 4.2.1.58, 4.2.1.59
   H2O + But-2-enoyl-[acyl-carrier protein] ⇌ (3R)-3-Hydroxybutanoyl-[acyl-carrier protein]  (intracellular)
   Genes: Sulku_1840
   KEGG R04428

21. Tetradecanoyl-[acyl-carrier protein]:malonyl-CoA C-acyltransferase(decarboxylating, oxoacyl- and enoyl-reducing and thioester-hydrolysing) (MNXR1832_i), EC 1.3.1.10, 2.3.1.85
   H(+) + trans-Tetradec-2-enoyl-[acp] + NADPH ⇌ NADP(+) + myristoyl-[acyl-carrier protein]  (intracellular)
   Genes: Sulku_0290
   KEGG R04967

22. Tetradecanoyl-[acyl-carrier protein]:malonyl-[acyl-carrier-protein] C-acyltransferase (decarboxylating) (MNXR36129_i), EC 2.3.1.179, 2.3.1.180, 2.3.1.41, 2.3.1.85, 2.3.1.86
   CO(2) + 3-oxopalmitoyl-[acyl-carrier protein] + holo-[acyl-carrier protein] ⇌ carboxyacetyl-[acyl-carrier protein] + myristoyl-[acyl-carrier protein]  (intracellular)
   Genes: Sulku_0365
   KEGG R04968

23. Acyl-[acyl-carrier-protein]:malonyl-[acyl-carrier-protein] C-acyltransferase (decarboxylating) (MNXR36022_i), EC 2.3.1.179, 2.3.1.180, 2.3.1.41, 2.3.1.85, 2.3.1.86
   acetyl-[acyl-carrier protein] + carboxyacetyl-[acyl-carrier protein] ⇌ acetoacetyl-[acyl-carrier protein] + CO(2) + holo-[acyl-carrier protein]  (intracellular)
   Genes: Sulku_2163 or Sulku_0365
   KEGG R04355

24. acetyl-CoA:[acyl-carrier-protein] S-acetyltransferase (MNXR35617_i), EC 2.3.1.179, 2.3.1.180, 2.3.1.38, 2.3.1.41, 2.3.1.85, 2.3.1.86
   CoA + acetyl-[acyl-carrier protein] ⇌ acetyl-CoA(4-) + holo-[acyl-carrier protein]  (intracellular)
   Genes: Sulku_2163
   KEGG R01624

25. dodecanoyl-[acyl-carrier-protein]:malonyl-[acyl-carrier-protein] C-acyltransferase (decarboxylating) (MNXR54913_i), EC 2.3.1.179, 2.3.1.180, 2.3.1.41, 2.3.1.85, 2.3.1.86
   CO(2) + 3-Oxotetradecanoyl-[acp] + holo-[acyl-carrier protein] ⇌ carboxyacetyl-[acyl-carrier protein] + a dodecanoyl-[acp]  (intracellular)
   Genes: Sulku_0365
   KEGG R04726

26. Dodecanoyl-[acyl-carrier protein]:malonyl-CoA C-acyltransferase(decarboxylating, oxoacyl- and enoyl-reducing) (MNXR55308_i), EC 1.3.1.9, 2.3.1.86
   H(+) + NADH(2-) + trans-Dodec-2-enoyl-[acp] ⇌ a dodecanoyl-[acp] + NAD(+)  (intracellular)
   Genes: Sulku_0290
   KEGG R04724

27. Dodecanoyl-[acyl-carrier protein]: malonyl-CoA C-acyltransferase(decarboxylating, oxoacyl- and enoyl-reducing and thioester-hydrolysing) (MNXR55309_i), EC 1.3.1.10, 2.3.1.85
   H(+) + trans-Dodec-2-enoyl-[acp] + NADPH ⇌ NADP(+) + a dodecanoyl-[acp]  (intracellular)
   Genes: Sulku_0290
   KEGG R04725

28. Dodecanoyl-[acyl-carrier-protein] hydrolase (MNXR36855_i), EC 3.1.2.14, 3.1.2.21
   H2O + a dodecanoyl-[acp] ⇌ H(+) + laurate + holo-[acyl-carrier protein]  (intracellular)
   KEGG R04014

29. Decanoyl-[acyl-carrier protein]:malonyl-[acyl-carrier-protein] C-acyltransferase (decarboxylating) (MNXR36128_i), EC 2.3.1.179, 2.3.1.180, 2.3.1.41, 2.3.1.85, 2.3.1.86
   CO(2) + 3-Oxododecanoyl-[acp] + holo-[acyl-carrier protein] ⇌ decanoyl-[acyl-carrier protein] + carboxyacetyl-[acyl-carrier protein]  (intracellular)
   Genes: Sulku_0365
   KEGG R04963

30. Decanoyl-[acyl-carrier protein]:malonyl-CoA C-acyltransferase(decarboxylating, oxoacyl- and enoyl-reducing) (MNXR1825_i), EC 1.3.1.9, 2.3.1.86
   H(+) + NADH(2-) + trans-Dec-2-enoyl-[acp] ⇌ decanoyl-[acyl-carrier protein] + NAD(+)  (intracellular)
   Genes: Sulku_0290
   KEGG R04961

31. Decanoyl-[acyl-carrier protein]:malonyl-CoA C-acyltransferase(decarboxylating, oxoacyl- and enoyl-reducing and thioester-hydrolysing) (MNXR1826_i), EC 1.3.1.10, 2.3.1.85
   H(+) + trans-Dec-2-enoyl-[acp] + NADPH ⇌ decanoyl-[acyl-carrier protein] + NADP(+)  (intracellular)
   Genes: Sulku_0290
   KEGG R04962

32. Octanoyl-[acyl-carrier protein]:malonyl-CoA C-acyltransferase(decarboxylating, oxoacyl- and enoyl-reducing and thioester-hydrolysing) (MNXR1848_i), EC 1.3.1.10, 2.3.1.85
   H(+) + trans-Oct-2-enoyl-[acp] + NADPH ⇌ NADP(+) + octanoyl-[acyl-carrier protein]  (intracellular)
   Genes: Sulku_0290
   KEGG R04959

33. Hexanoyl-[acyl-carrier protein]:oxoacyl- and enoyl-reducing and thioester-hydrolysing) (MNXR1846_i), EC 1.3.1.10, 2.3.1.85
   H(+) + trans-Hex-2-enoyl-[acp] + NADPH ⇌ Hexanoyl-[acp] + NADP(+)  (intracellular)
   Genes: Sulku_0290
   KEGG R04956

34. hexanoyl-[acyl-carrier protein]:malonyl-[acyl-carrier-protein] C-acyltransferase (decarboxylating) (MNXR36126_i), EC 2.3.1.179, 2.3.1.180, 2.3.1.41, 2.3.1.85, 2.3.1.86
   CO(2) + 3-Oxooctanoyl-[acp] + holo-[acyl-carrier protein] ⇌ carboxyacetyl-[acyl-carrier protein] + Hexanoyl-[acp]  (intracellular)
   Genes: Sulku_0365
   KEGG R04957

35. Hexanoyl-[acyl-carrier protein]:malonyl-CoA C-acyltransferase(decarboxylating, oxoacyl- and enoyl-reducing) (MNXR1845_i), EC 1.3.1.9, 2.3.1.86
   H(+) + NADH(2-) + trans-Hex-2-enoyl-[acp] ⇌ Hexanoyl-[acp] + NAD(+)  (intracellular)
   Genes: Sulku_0290
   KEGG R04955

36. Tetradecanoyl-[acyl-carrier protein]:malonyl-CoA C-acyltransferase(decarboxylating, oxoacyl- and enoyl-reducing) (MNXR1831_i), EC 1.3.1.9, 2.3.1.86
   H(+) + NADH(2-) + trans-Tetradec-2-enoyl-[acp] ⇌ myristoyl-[acyl-carrier protein] + NAD(+)  (intracellular)
   Genes: Sulku_0290
   KEGG R04966

37. Octanoyl-[acyl-carrier protein]:malonyl-CoA C-acyltransferase(decarboxylating, oxoacyl- and enoyl-reducing) (MNXR1847_i), EC 1.3.1.9, 2.3.1.86
   H(+) + NADH(2-) + trans-Oct-2-enoyl-[acp] ⇌ NAD(+) + octanoyl-[acyl-carrier protein]  (intracellular)
   Genes: Sulku_0290
   KEGG R04958

38. Butyryl-[acyl-carrier protein]:malonyl-CoA C-acyltransferase(decarboxylating, oxoacyl- and enoyl-reducing) (MNXR1843_i), EC 1.3.1.9, 2.3.1.86
   H(+) + NADH(2-) + But-2-enoyl-[acyl-carrier protein] ⇌ Butyryl-[acp] + NAD(+)  (intracellular)
   Genes: Sulku_0290
   KEGG R04429

39. butyryl-[acyl-carrier protein]:malonyl-[acyl-carrier-protein] C-acyltransferase (decarboxylating) (MNXR36125_i), EC 2.3.1.179, 2.3.1.180, 2.3.1.41, 2.3.1.85, 2.3.1.86
   CO(2) + 3-Oxohexanoyl-[acp] + holo-[acyl-carrier protein] ⇌ carboxyacetyl-[acyl-carrier protein] + Butyryl-[acp]  (intracellular)
   Genes: Sulku_0365
   KEGG R04952

40. Butyryl-[acyl-carrier protein]:malonyl-CoA C-acyltransferase(decarboxylating, oxoacyl- and enoyl-reducing and thioester-hydrolysing) (MNXR1844_i), EC 1.3.1.10
   H(+) + But-2-enoyl-[acyl-carrier protein] + NADPH ⇌ Butyryl-[acp] + NADP(+)  (intracellular)
   Genes: Sulku_0290
   KEGG R04430

41. Octanoyl-[acyl-carrier protein]:malonyl-[acyl-carrier-protein] C-acyltransferase (decarboxylating) (MNXR36127_i), EC 2.3.1.179, 2.3.1.180, 2.3.1.41, 2.3.1.85, 2.3.1.86
   CO(2) + 3-Oxodecanoyl-[acp] + holo-[acyl-carrier protein] ⇌ carboxyacetyl-[acyl-carrier protein] + octanoyl-[acyl-carrier protein]  (intracellular)
   Genes: Sulku_0365
   KEGG R04960

42. Malonyl-CoA:[acyl-carrier-protein] S-malonyltransferase (MNXR35619_i), EC 2.3.1.0, 2.3.1.39, 2.3.1.85, 2.3.1.86
   CoA + carboxyacetyl-[acyl-carrier protein] ⇌ malonyl-CoA(5-) + holo-[acyl-carrier protein]  (intracellular)
   Genes: Sulku_0769
   KEGG R01626

43. Acetyl-CoA:carbon-dioxide ligase (ADP-forming) (MNXR358_i), EC 6.4.1.2
   H(+) + malonyl-CoA(5-) + ADP + phosphate ⇌ acetyl-CoA(4-) + ATP + bicarbonate  (intracellular)
   Genes: Sulku_0366 or Sulku_1129 or Sulku_2371 or Sulku_2372
   KEGG R00742

44. Palmitate:CoA ligase (AMP-forming) (MNXR2003_i), EC 6.2.1.12, 6.2.1.3
   diphosphate(3-) + AMP + palmitoyl-CoA ⇌ palmitate + CoA + ATP  (intracellular)
   Genes: Sulku_0261
   KEGG R01280